Fluorobenzoate degradation in Mycobacterium parascrofulaceum ATCC BAA-614
Subsystem of 525368.3 (emmamglass/ProbioticsAndWomensHealth), a genome-scale metabolic model of Mycobacterium parascrofulaceum ATCC BAA-614. It holds 7 reactions and 10 genes.
The model file names no subsystems; reactions are grouped by the subsystem or pathway that their identifiers have in BiGG, VMH, KEGG or MetaCyc, so a group may be only a fragment of its pathway.
The model names genes by KEGG entries, such as bbx:BBS798_3915. These are probably homologs, not this organism's own genes.

reaction | equation | compartment | EC | gene rule | PMID
rxn07898_c: 4-fluorobenzoate,NADH:oxygen oxidoreductase (1,2-hydroxylating) | 4-Fluorobenzoate + NADH + O2 + H+ <-> 4-Fluorocyclohexadiene-cis,cis-1,2-diol-1-carboxylate + NAD | cytosol | 1.14.12.10 | bbx:BBS798_3915 or bge:BC1002_5951 or mav:MAV_5083 | -
rxn07889_c: 2-fluorobenzoate,NADH:oxygen oxidoreductase (1,2-hydroxylating) | 2-Fluorobenzoate + NADH + O2 + H+ <-> 2-Fluorocyclohexadiene-cis,cis-1,2-diol-1-carboxylate + NAD | cytosol | 1.14.12.10 | bbx:BBS798_3915 or bge:BC1002_5951 or mav:MAV_5083 | -
rxn07896_c: 3-fluorobenzoate,NADH:oxygen oxidoreductase (1,2-hydroxylating) | 3-Fluorobenzoate + NADH + O2 + H+ <-> 3-Fluorocyclohexadiene-cis,cis-1,2-diol-1-carboxylate + NAD | cytosol | 1.14.12.10 | bbx:BBS798_3915 or bge:BC1002_5951 or mav:MAV_5083 | -
rxn07890_c: 2-fluorobenzoate,NADH:oxygen oxidoreductase (1,2-hydroxylating) | NADH + O2 + H+ + 2-Fluorobenzoate <-> 6-Fluorocyclohexadiene-cis,cis-1,2-diol-1-carboxylate + NAD | cytosol | 1.14.12.10 | bbx:BBS798_3915 or bge:BC1002_5951 or mav:MAV_5083 | -
rxn07897_c: 3-fluorobenzoate,NADH:oxygen oxidoreductase (1,2-hydroxylating) | NADH + O2 + H+ + 3-Fluorobenzoate <-> 5-Fluorocyclohexadiene-cis,cis-1,2-diol-1-carboxylate + NAD | cytosol | 1.14.12.10 | bbx:BBS798_3915 or bge:BC1002_5951 or mav:MAV_5083 | -
rxn07908_c: 5-fluoromuconolactone lactonohydrolase | 5-Fluoromuconolactone + H2O <-> F- + 2 H+ + Maleylacetate | cytosol | 3.1.1.45 | mfa:Mfla_2602 or mchi:AN480_06515 or kal:KALB_5842 or mmal:CKJ54_16295 or llu:AKJ09_01258 or mit:OCO_24360 or tpx:Turpa_0281 | -
rxn07909_c: 4-fluoromuconolactone lactonohydrolase | 4-Fluoromuconolactone + H2O <-> 2 H+ + F- + Maleylacetate | cytosol | 3.1.1.45 | mfa:Mfla_2602 or mchi:AN480_06515 or kal:KALB_5842 or mmal:CKJ54_16295 or llu:AKJ09_01258 or mit:OCO_24360 or tpx:Turpa_0281 | -

Genes: bbx:BBS798_3915, bge:BC1002_5951, mav:MAV_5083, mfa:Mfla_2602, mchi:AN480_06515, kal:KALB_5842, mmal:CKJ54_16295, llu:AKJ09_01258, mit:OCO_24360, tpx:Turpa_0281